EMBL GEMs Streptococcus sanguinis SK36: Purine and Pyrimidine Biosynthesis
Organism: Streptococcus sanguinis SK36
21 reactions and 21 genes.
The model file names no subsystems; reactions are grouped by the subsystem or pathway that their identifiers have in BiGG, VMH, KEGG or MetaCyc, so a group may be only a fragment of its pathway.

1. Adenylosuccinate synthase (ADSS), EC 6.3.4.4
   L-Aspartate + GTP + IMP -> N6-(1,2-Dicarboxyethyl)-AMP + GDP + 2 H+ + Phosphate  (cytosol)
   Genes: YP_001036100.1

2. Adenylsuccinate lyase (ADSL1r), EC 4.3.2.2
   N6-(1,2-Dicarboxyethyl)-AMP <-> AMP + Fumarate  (cytosol)
   Genes: YP_001034062.1

3. Adenylosuccinate lyase (ADSL2r), EC 4.3.2.2
   (S)-2-[5-Amino-1-(5-phospho-D-ribosyl)imidazole-4-carboxamido]succinate <-> 5-Amino-1-(5-Phospho-D-ribosyl)imidazole-4-carboxamide + Fumarate  (cytosol)
   Genes: YP_001034062.1

4. Phosphoribosylaminoimidazolecarboxamide formyltransferase (AICART), EC 2.1.2.3
   10-Formyltetrahydrofolate + 5-Amino-1-(5-Phospho-D-ribosyl)imidazole-4-carboxamide <-> 5-Formamido-1-(5-phospho-D-ribosyl)imidazole-4-carboxamide + 5,6,7,8-Tetrahydrofolate  (cytosol)
   Genes: YP_001034052.1

5. Phosphoribosylglycinamide formyltransferase (GARFT), EC 2.1.2.2
   10-Formyltetrahydrofolate + N1-(5-Phospho-D-ribosyl)glycinamide <-> N2-Formyl-N1-(5-phospho-D-ribosyl)glycinamide + H+ + 5,6,7,8-Tetrahydrofolate  (cytosol)
   Genes: YP_001034050.1

6. Phosphoribosylformylglycinamidine synthase (PRFGS), EC 6.3.5.3
   ATP + N2-Formyl-N1-(5-phospho-D-ribosyl)glycinamide + L-Glutamine + H2O -> ADP + 2-(Formamido)-N1-(5-phospho-D-ribosyl)acetamidine + L-Glutamate + H+ + Phosphate  (cytosol)
   Genes: YP_001034047.1

7. Fumarate dependent DHORD (DHORDfum), EC 1.3.98.1
   (S)-Dihydroorotate + Fumarate -> Orotate + Succinate  (cytosol)
   Genes: YP_001034375.1

8. Orotate phosphoribosyltransferase (ORPT), EC 2.4.2.10
   Orotidine 5'-phosphate + Diphosphate <-> Orotate + 5-Phospho-alpha-D-ribose 1-diphosphate  (cytosol)
   Genes: YP_001035193.1

9. Glutamine phosphoribosyldiphosphate amidotransferase (GLUPRT), EC 2.4.2.14
   L-Glutamine + H2O + 5-Phospho-alpha-D-ribose 1-diphosphate -> L-Glutamate + Diphosphate + 5-Phospho-beta-D-ribosylamine  (cytosol)
   Genes: YP_001034048.1

10. Phosphoribosylglycinamide synthase (PRAGSr), EC 6.3.4.13
   ATP + Glycine + 5-Phospho-beta-D-ribosylamine <-> ADP + N1-(5-Phospho-D-ribosyl)glycinamide + H+ + Phosphate  (cytosol)
   Genes: YP_001034054.1

11. Phosphoribosylaminoimidazole carboxylase (AIRC2), EC 6.3.4.18
   5-amino-1-(5-phospho-D-ribosyl)imidazole + ATP + Bicarbonate -> 5-phosphoribosyl-5-carboxyaminoimidazole + ADP + H+ + Phosphate  (cytosol)
   Genes: YP_001034056.1

12. Phosphoribosylaminoimidazole carboxylase (mutase rxn) (AIRC3), EC 5.4.99.18
   5-amino-1-(5-phospho-D-ribosyl)imidazole-4-carboxylate <-> 5-phosphoribosyl-5-carboxyaminoimidazole  (cytosol)

13. Aspartate carbamoyltransferase (ASPCT), EC 2.1.3.2
   L-Aspartate + Carbamoyl phosphate -> N-Carbamoyl-L-aspartate + H+ + Phosphate  (cytosol)
   Genes: YP_001035292.1

14. Dihydroorotase (DHORTS), EC 3.5.2.3
   (S)-Dihydroorotate + H2O <-> N-Carbamoyl-L-aspartate + H+  (cytosol)
   Genes: YP_001035188.1

15. CTP synthase (glutamine) (CTPS2), EC 6.3.4.2
   ATP + L-Glutamine + H2O + UTP -> ADP + CTP + L-Glutamate + 2 H+ + Phosphate  (cytosol)
   Genes: YP_001035915.1

16. Dihydoorotic acid dehydrogenase  irreversible (DHORDi), EC 1.3.99.11
   (S)-Dihydroorotate + O2 -> Hydrogen peroxide + Orotate  (cytosol)
   Genes: YP_001034375.1 or (YP_001035195.1 and YP_001035196.1)

17. IMP dehydrogenase (IMPD), EC 1.1.1.205
   H2O + IMP + Nicotinamide adenine dinucleotide -> H+ + Nicotinamide adenine dinucleotide - reduced + Xanthosine 5'-phosphate  (cytosol)
   Genes: YP_001035018.1 or YP_001036281.1

18. GMP synthase (GMPS2), EC 6.3.5.2
   ATP + L-Glutamine + H2O + Xanthosine 5'-phosphate -> AMP + L-Glutamate + GMP + 2 H+ + Diphosphate  (cytosol)
   Genes: YP_001035119.1

19. Guanylate kinase  GMPdATP (GK2), EC 2.7.4.8
   DATP + GMP <-> DADP + GDP  (cytosol)
   Genes: YP_001035782.1

20. Orotidine-5'-phosphate decarboxylase (OMPDC), EC 4.1.1.23
   H+ + Orotidine 5'-phosphate -> CO2 + UMP  (cytosol)
   Genes: YP_001035194.1

21. Phosphoribosylaminoimidazolesuccinocarboxamide synthase (PRASCSi), EC 6.3.2.6
   5-amino-1-(5-phospho-D-ribosyl)imidazole-4-carboxylate + L-Aspartate + ATP -> (S)-2-[5-Amino-1-(5-phospho-D-ribosyl)imidazole-4-carboxamido]succinate + ADP + H+ + Phosphate  (cytosol)
   Genes: YP_001034046.1